Cell wall biosynthesis in Escherichia coli H489
Subsystem of AGORA2 Escherichia coli H489, a genome-scale metabolic model of Escherichia coli H489, version 2.01. It holds 40 reactions and 39 genes.

reaction | equation | compartment | EC | gene rule | PMID
CDPEAS: R07384 | CMP + 2 H+ + Plasmenylethanolamine ⇌ 1-Alkenyl-2-acylglycerol + CDP-ethanolamine(1-) | cytosol | - | WP_000964131.1 or ERGG_RS05705 | -
ETHAAL: Ethanolamine ammonia-lyase | Ethanolamine → Acetaldehyde + Ammonium | cytosol | 4.3.1.7 | ERGG_RS11950 or (WP_000372364.1 or ERGG_RS11955) or (WP_000423729.1 or ERGG_RS18310) | -
ETHAP: Ethanolamine phosphorylase | Ethanolamine + phosphate → (2-Aminoethyl)phosphonate + Hydrogen peroxide | cytosol | 4.99.1.- | ERGG_RS03700 | -
G1PACT: glucosamine-1-phosphate N-acetyltransferase | Acetyl-CoA + D-Glucosamine 1-phosphate → N-Acetyl-D-glucosamine 1-phosphate + CoA + H+ | cytosol | 2.3.1.157 | 656404.3.3890_5_4.peg | -
GLNSP1: glutamine synthetase (uaaAgld) | ATP + Ammonium + Undecaprenyl-diphospho-N-acetylmuramoyl-(N-acetylglucosamine)-L-alanyl-D-glutamyl-L-lysyl-D-alanyl-D-alanine → ADP + H+ + phosphate + Undecaprenyl-diphospho-N-acetylmuramoyl-(N-acetylglucosamine)-L-alanyl-D-glutaminyl-L-lysyl-D-alanyl-D-alanine | cytosol | 6.3.1.2 | ERGG_RS02125 | -
HBCD: 3-hydroxybutyryl-CoA dehydrogenase | 3-hydroxyadipyl-CoA + NAD+ → 2 H+ + NADH + 3-Oxoadipyl-CoA | cytosol | 1.1.1.157 | - | -
HDG3PACT: Hexadecanoyl(palmitoyl)-glycerol-3-phosphate O-acyltransferase | Glycerol 3-phosphate + fa6coa,Iso-C16:0 CoA Isohexadecanoyl-CoA ⇌ 1-hexadecanoyl-sn-glycerol 3-phosphate + CoA | cytosol | - | (WP_001272796.1 or ERGG_RS07810) or (ERGG_RS18515 and ERGG_RS10250) | -
PGAMT: phosphoglucosamine mutase | D-Glucosamine 1-phosphate ⇌ D-Glucosamine 6-phosphate | cytosol | 5.4.2.10 | 656404.3.2521_3.peg | -
SGAT: Stearoyl-glycerol-3-phosphate O-acyltransferase | Glycerol 3-phosphate + Stearoyl-CoA (n-C18:0CoA) → 1-octadecanoyl-sn-glycerol 3-phosphate + CoA | cytosol | - | (ERGG_RS07810 or WP_001272796.1) or (ERGG_RS10250 and ERGG_RS18515) | -
TDG3PACT: Tetradecanoyl-CoA(myristoyl)-glycerol-3-phosphate O-acyltransferase | Glycerol 3-phosphate + Tetradecanoyl-CoA (n-C14:0CoA) ⇌ 1-tetradecanoyl-sn-glycerol 3-phosphate + CoA | cytosol | - | (WP_001272796.1 or ERGG_RS07810) or (ERGG_RS18515 and ERGG_RS10250) | -
TDPAGTA: dTDP-4-amino-4,6-dideoxy-D-glucose transaminase | dTDP-4-dehydro-6-deoxy-alpha-D-glucose(2-) + L-glutamate → 2-Oxoglutarate + dTDP-4-amino-4,6-dideoxy-D-galactose | cytosol | 2.6.1.59 | ERGG_RS01305 | -
TDPADGAT: dTDP-4-amino-4,6-dideoxy-D-glucose acetyltransferase | Acetyl-CoA + dTDP-4-amino-4,6-dideoxy-D-galactose → CoA + dTDP-4-acetamido-4,6-dideoxy-D-galactose + H+ | cytosol | 2.3.1.210 | ERGG_RS01310 | -
TDPDRE: DTDP-4-Dehydrorhamnose 3, 5-Epimerase | dTDP-4-dehydro-6-deoxy-alpha-D-glucose(2-) → dTDP-4-dehydro-6-deoxy-L-mannose(2-) | cytosol | 5.1.3.13 | ERGG_RS09705 or WP_001100778.1 | -
TECA5S140: myristoyl-lipoteichoic acid synthesis (n=24), linked, N-acetylglucosamine substituted | Myristoyllipoteichoic acid (n=24), linked, unsubstituted + 24 UDP-N-acetyl-alpha-D-glucosamine(2-) ⇌ 24 H+ + Myristoyllipoteichoic acid (n=24), linked, N-acetyl-D-glucosamine + 24 UDP | cytosol | 2.7.8.- | ERGG_RS01340 | -
TECA5S160: palmitoyl-lipoteichoic acid synthesis (n=24), linked, N-acetylglucosamine substituted | Palmitoyllipoteichoic acid (n=24), linked, unsubstituted + 24 UDP-N-acetyl-alpha-D-glucosamine(2-) ⇌ 24 H+ + Palmitoyllipoteichoic acid (n=24), linked, N-acetyl-D-glucosamine + 24 UDP | cytosol | 2.7.8.- | ERGG_RS01340 | -
TECA5S180: stearoyl-lipoteichoic acid synthesis (n=24), linked, N-acetylglucosamine substituted | Stearoyllipoteichoic acid (n=24), linked, unsubstituted + 24 UDP-N-acetyl-alpha-D-glucosamine(2-) ⇌ 24 H+ + Stearoyllipoteichoic acid (n=24), linked, N-acetyl-D-glucosamine + 24 UDP | cytosol | 2.7.8.- | ERGG_RS01340 | -
TECA5SAI15: anteisopentadecanoyl-lipoteichoic acid synthesis (n=24), linked, N-acetylglucosamine substituted | Anteisopentadecanoyllipoteichoic acid (n=24), linked, unsubstituted + 24 UDP-N-acetyl-alpha-D-glucosamine(2-) ⇌ Anteisopentadecanoyllipoteichoic acid (n=24), linked, N-acetyl-D-glucosamine + 24 H+ + 24 UDP | cytosol | 2.7.8.- | ERGG_RS01340 | -
TECA5SAI17: anteisoheptadecanoyl-lipoteichoic acid synthesis (n=24), linked, N-acetylglucosamine substituted | Anteisoheptadecanoyllipoteichoic acid (n=24), linked, unsubstituted + 24 UDP-N-acetyl-alpha-D-glucosamine(2-) ⇌ Anteisoheptadecanoyllipoteichoic acid (n=24), linked, N-acetyl-D-glucosamine + 24 H+ + 24 UDP | cytosol | 2.7.8.- | ERGG_RS01340 | -
TECA5SI14: isotetradecanoyl-lipoteichoic acid synthesis (n=24), linked, N-acetylglucosamine substituted | Isotetradecanoyllipoteichoic acid (n=24), linked, unsubstituted + 24 UDP-N-acetyl-alpha-D-glucosamine(2-) ⇌ 24 H+ + Isotetradecanoyllipoteichoic acid (n=24), linked, N-acetyl-D-glucosamine + 24 UDP | cytosol | 2.7.8.- | ERGG_RS01340 | -
TECA5SI15: isopentadecanoyl-lipoteichoic acid synthesis (n=24), linked, N-acetylglucosamine substituted | Isopentadecanoyllipoteichoic acid (n=24), linked, unsubstituted + 24 UDP-N-acetyl-alpha-D-glucosamine(2-) ⇌ 24 H+ + Isopentadecanoyllipoteichoic acid (n=24), linked, N-acetyl-D-glucosamine + 24 UDP | cytosol | 2.7.8.- | ERGG_RS01340 | -
TECA5SI16: isohexadecanoyl-lipoteichoic acid synthesis (n=24), linked, N-acetylglucosamine substituted | Isohexadecanoyllipoteichoic acid (n=24), linked, unsubstituted + 24 UDP-N-acetyl-alpha-D-glucosamine(2-) ⇌ 24 H+ + Isohexadecanoyllipoteichoic acid (n=24), linked, N-acetyl-D-glucosamine + 24 UDP | cytosol | 2.7.8.- | ERGG_RS01340 | -
TECA5SI17: isoheptadecanoyl-lipoteichoic acid synthesis (n=24), linked, N-acetylglucosamine substituted | Isoheptadecanoyllipoteichoic acid (n=24), linked, unsubstituted + 24 UDP-N-acetyl-alpha-D-glucosamine(2-) ⇌ 24 H+ + Isoheptadecanoyllipoteichoic acid (n=24), linked, N-acetyl-D-glucosamine + 24 UDP | cytosol | 2.7.8.- | ERGG_RS01340 | -
TEICH45: teichuronic acid n=45 unlinked GalNAc-GlcA repeated | 45 UDP-N-acetyl-D-galactosamine(2-) + 45 UDP-D-glucuronate ⇌ 45 H+ + teichuronic acid (GlcA + GalNac, 45 repeating unit) + 45 UDP + 45 UMP | cytosol | - | unknown genes and ERGG_RS09750 and unknown gene | -
UAPGR: UDP-N-acetylenolpyruvoylglucosamine reductase | H+ + NADPH + UDP-N-acetyl-3-O-(1-carboxyvinyl)-D-glucosamine → NADP+ + UDP-N-acetylmuramate | cytosol | 1.1.1.158 | WP_001016666.1 or ERGG_RS00580 | -
UAMAS: UDP-N-acetylmuramoyl-L-alanine synthetase | L-alanine + ATP + UDP-N-acetylmuramate → ADP + H+ + phosphate + UDP-N-acetylmuramoyl-L-alanine | cytosol | 6.3.2.8 | ERGG_RS05685 or (WP_000044837.1 or WP_000919231.1) | -
UAMAGS: UDP-N-acetylmuramoyl-L-alanyl-D-glutamate synthetase | ATP + D-Glutamate + UDP-N-acetylmuramoyl-L-alanine → ADP + H+ + phosphate + UDP-N-acetylmuramoyl-L-alanyl-D-glutamate | cytosol | 6.3.2.9 | ERGG_RS05700 | -
AMAGLL: UDP-N-acetylmuramoyl-L-alanyl-D-glutamate:L-lysine ligase | ATP + L-lysine + UDP-N-acetylmuramoyl-L-alanyl-D-glutamate ⇌ ADP + H+ + phosphate + UDP-N-acetylmuramoyl-L-alanyl-alpha-D-glutamyl-L-lysine | cytosol | - | WP_001298273.1 or ERGG_RS09365 | -
UAAGDS: UDP-N-acetylmuramoyl-L-alanyl-D-glutamyl-meso-2,6-diaminopimelate synthetase | meso-2,6-Diaminoheptanedioate + ATP + UDP-N-acetylmuramoyl-L-alanyl-D-glutamate → ADP + H+ + phosphate + UDP-N-acetylmuramoyl-L-alanyl-D-gamma-glutamyl-meso-2,6-diaminopimelate | cytosol | 6.3.2.13 | ERGG_RS05715 | -
UGMDDS: UDP-N-acetylmuramoyl-L-alanyl-D-glutamyl-meso-2,6-diaminopimeloyl-D-alanyl-D-alanine synthetase | D-Alanyl-D-alanine + ATP + UDP-N-acetylmuramoyl-L-alanyl-D-gamma-glutamyl-meso-2,6-diaminopimelate → ADP + H+ + phosphate + UDP-N-acetylmuramoyl-L-alanyl-D-glutamyl-meso-2,6-diaminopimeloyl-D-alanyl-D-alanine | cytosol | 6.3.2.15 | - | -
PAPPT3: phospho-N-acetylmuramoyl-pentapeptide-transferase (meso-2,6-diaminopimelate) | Undecaprenyl phosphate + UDP-N-acetylmuramoyl-L-alanyl-D-glutamyl-meso-2,6-diaminopimeloyl-D-alanyl-D-alanine → Undecaprenyl-diphospho-N-acetylmuramoyl-L-alanyl-D-glutamyl-meso-2,6-diaminopimeloyl-D-alanyl-D-alanine + UMP | cytosol | 2.7.8.13 | WP_000964131.1 or ERGG_RS05705 | -
UAGPT3: UDP-N-acetylglucosamine-N-acetylmuramyl-(pentapeptide)pyrophosphoryl-undecaprenol N-acetylglucosamine transferase | UDP-N-acetyl-alpha-D-glucosamine(2-) + Undecaprenyl-diphospho-N-acetylmuramoyl-L-alanyl-D-glutamyl-meso-2,6-diaminopimeloyl-D-alanyl-D-alanine → H+ + Undecaprenyl-diphospho-N-acetylmuramoyl-(N-acetylglucosamine)-L-ala-D-glu-meso-2,6-diaminopimeloyl-D-ala-D-ala + UDP | cytosol | 2.4.1.227 | ERGG_RS05690 or WP_000016560.1 | -
GLNSP3: glutamine synthetase (uaagmda) | ATP + Ammonium + Undecaprenyl-diphospho-N-acetylmuramoyl-(N-acetylglucosamine)-L-ala-D-glu-meso-2,6-diaminopimeloyl-D-ala-D-ala → ADP + H+ + phosphate + Undecaprenyl-diphospho-N-acetylmuramoyl-(N-acetylglucosamine)-L-alanyl-D-glutaminyl-meso-2,6-diaminopimeloyl-D-alanyl-D-alanine | cytosol | 6.3.1.2 | ERGG_RS02125 | -
PEPGLY: Peptidoglycan subunit synthesis | Peptidoglycan polymer (n-1 subunits) + H+ + Undecaprenyl-diphospho-N-acetylmuramoyl-(N-acetylglucosamine)-L-ala-D-glu-meso-2,6-diaminopimeloyl-D-ala-D-ala → Peptidoglycan polymer (n subunits) + CO2 + Undecaprenyl diphosphate | cytosol | - | ERGG_RS05405 or ERGG_RS03825 | -
UDCPDP: undecaprenyl-diphosphatase | H2O + Undecaprenyl diphosphate → H+ + phosphate + Undecaprenyl phosphate | cytosol | 3.6.1.27 | WP_001281927.1 or WP_001353786.1 or ERGG_RS10240 | -
ACGAMT: UDP-N-acetylglucosamine:undecaprenylphosphate N-acetylglucosamine -1-phosphate transferase | UDP-N-acetyl-alpha-D-glucosamine(2-) + Undecaprenyl phosphate → UMP + Undecaprenyl diphospho N-acetyl-glucosamine | cytosol | 2.7.8.33 | ERGG_RS01340 | -
PAPPT2: phospho-N-acetylmuramoyl-pentapeptide-transferase (gamma-glutamate) | UDP-N-acetylmuramoyl-L-alanyl-gamma-D-glutamyl-L-lysyl-D-alanyl-D-alanine + Undecaprenyl phosphate → Undecaprenyl-diphospho-N-acetylmuramoyl-L-alanyl-gamma-D-glutamyl-L-lysyl-D-alanyl-D-alanine + UMP | cytosol | 2.7.8.13 | ERGG_RS05705 or WP_000964131.1 | -
UAGPT2: UDP-N-acetylglucosamine-N-acetylmuramyl-(pentapeptide)pyrophosphoryl-undecaprenol N-acetylglucosamine transferase | Undecaprenyl-diphospho-N-acetylmuramoyl-L-alanyl-gamma-D-glutamyl-L-lysyl-D-alanyl-D-alanine + UDP-N-acetyl-alpha-D-glucosamine(2-) → H+ + Undecaprenyl-diphospho-N-acetylmuramoyl-(N-acetylglucosamine)-L-alanyl-gamma-D-glutamyl-L-lysyl-D-alanyl-D-alanine + UDP | cytosol | 2.4.1.227 | WP_000016560.1 or ERGG_RS05690 | -
GLNSP2: glutamine synthetase (uaaGgla) | ATP + Ammonium + Undecaprenyl-diphospho-N-acetylmuramoyl-(N-acetylglucosamine)-L-alanyl-gamma-D-glutamyl-L-lysyl-D-alanyl-D-alanine → ADP + H+ + phosphate + Undecaprenyl-diphospho-N-acetylmuramoyl-(N-acetylglucosamine)-L-alanyl-D-isoglutaminyl-L-lysyl-D-alanyl-D-alanine | cytosol | 6.3.1.2 | ERGG_RS02125 | -
UDCPDPS: Undecaprenyl diphosphate synthase | Farnesyl diphosphate + 8 Isopentenyl diphosphate → 8 Diphosphate + Undecaprenyl diphosphate | cytosol | 2.5.1.31 | ERGG_RS05285 | -
URFGTT | 2-Octaprenyl-6-methoxy-1,4-benzoquinone + S-Adenosyl-L-methionine → 2-Octaprenyl-3-methyl-6-methoxy-1,4-benzoquinone + S-Adenosyl-L-homocysteine + H+ | cytosol | 2.1.1.- | 656404.3.4606_13.peg | -

Genes: ERGG_RS01340, WP_001298273.1, ERGG_RS09365, WP_000964131.1, ERGG_RS05705, ERGG_RS11950, WP_000372364.1, ERGG_RS11955, WP_000423729.1, ERGG_RS18310, ERGG_RS03700, 656404.3.3890_5_4.peg, ERGG_RS02125, WP_001272796.1, ERGG_RS07810, ERGG_RS18515, ERGG_RS10250, ERGG_RS05405, ERGG_RS03825, 656404.3.2521_3.peg, ERGG_RS01310, ERGG_RS01305, ERGG_RS09705, WP_001100778.1, ERGG_RS09750, ERGG_RS05715, WP_000016560.1, ERGG_RS05690, ERGG_RS05700, ERGG_RS05685, WP_000044837.1, WP_000919231.1, WP_001016666.1, ERGG_RS00580, WP_001281927.1, WP_001353786.1, ERGG_RS10240, ERGG_RS05285, 656404.3.4606_13.peg